One subsystem of Clostridium_sp_M62 (aitorres2/Analysis-of-Metabolic-Interactions-in-a-Synthetic-Consortium-Including-Butyrogenic-Gut-Microbes), a genome-scale metabolic model of an organism or community that the file does not name: 3 reactions and 1 gene.

reaction | equation | compartment | EC | gene rule | PMID
S-Adenosyl-L-methionine:uroporphyrin-III C-methyltransferase | 2 S-Adenosyl-L-methionine + UroporphyrinogenIII <=> H+ + 2 S-Adenosyl-homocysteine + Precorrin 2 | cytosol | 2.1.1.107 | contig_5_35923_34367 | -
S-adenosyl-L-methionine:uroporphyrinogen-III C-methyltransferase | S-Adenosyl-L-methionine + UroporphyrinogenIII <=> H+ + S-Adenosyl-homocysteine + Precorrin 1 | cytosol | 2.1.1.107 | contig_5_35923_34367 | -
S-adenosyl-L-methionine:precorrin-1 C-methyltransferase | S-Adenosyl-L-methionine + Precorrin 1 <=> S-Adenosyl-homocysteine + Precorrin 2 | cytosol | 2.1.1.107 | contig_5_35923_34367 | -

Subsystem: factor 430 biosynthesis